Glycerolipid metabolism in Corynebacterium genitalium ATCC 33030
Subsystem of 585529.3 (emmamglass/ProbioticsAndWomensHealth), a genome-scale metabolic model of Corynebacterium genitalium ATCC 33030. It holds 8 reactions and 15 genes.
The model file names no subsystems; reactions are grouped by the subsystem or pathway that their identifiers have in BiGG, VMH, KEGG or MetaCyc, so a group may be only a fragment of its pathway.
The model names genes by KEGG entries, such as chm:B842_12040. These are probably homologs, not this organism's own genes.

reaction | equation | compartment | EC | gene rule | PMID
Acyl-Coa:1,2-Diacyl-Sn-Glycerol O-Acyltransferase | CoA + Triglyceride ⇌ 1,2-Diacyl-sn-glycerol + Acyl-CoA | cytosol | 2.3.1.20 | chm:B842_12040 or cii:CIMIT_01180 or cgv:CGLAU_01060 or gor:KTR9_0207 | -
Diacylglycerol Acylhydrolase | H2O + 1,2-Diacyl-sn-glycerol ⇌ Carboxylic acid + Glyceride + H+ | cytosol | 3.1.1.3, 3.1.1.79 | cii:CIMIT_10835 or bfv:C628_08145 or mab:MAB_4351 | -
ATP:1,2-diacylglycerol 3-phosphotransferase | ATP + 1,2-Diacyl-sn-glycerol ⇌ ADP + H+ + 1,2-diacyl-sn-glycerol 3-phosphate | cytosol | 2.7.1.107 | bcn:Bcen_1660 or apr:Apre_0330 | -
Triacylglycerol acylhydrolase | H2O + Triglyceride ⇌ 1,2-Diacyl-sn-glycerol + Fatty acid + H+ | cytosol | 3.1.1.3 | cii:CIMIT_10835 or bfv:C628_08145 or mab:MAB_4351 | -
ATP:glycerone phosphotransferase | Glycerone + ATP ⇌ ADP + H+ + Glycerone-phosphate | cytosol | 2.7.1.29 | cee:CENDO_00155 | -
ATP:glycerol 3-phosphotransferase | ATP + Glycerol ⇌ Glycerol-3-phosphate + ADP + H+ | cytosol | 2.7.1.30 | cii:CIMIT_11150 | -
Sn-Glycerol-3-Phosphate Phosphohydrolase | Glycerol-3-phosphate + H2O → Glycerol + Phosphate | cytosol | 3.1.3.21 | vig:BKP57_15180 or gpo:GPOL_c25970 or cii:CIMIT_06015 | -
Glycerol:Nad+ 2-Oxidoreductase | NAD + Glycerol ⇌ NADH + H+ + Glycerone | cytosol | 1.1.1.6 | cuv:CUREI_05005 | -

Genes: chm:B842_12040, cii:CIMIT_01180, cgv:CGLAU_01060, gor:KTR9_0207, cii:CIMIT_10835, bfv:C628_08145, mab:MAB_4351, cee:CENDO_00155, cii:CIMIT_11150, bcn:Bcen_1660, apr:Apre_0330, vig:BKP57_15180, gpo:GPOL_c25970, cii:CIMIT_06015, cuv:CUREI_05005